SRR9274987.asm1 (Gibbons-Lab/2021_microbiome_course_data), a genome-scale metabolic model of an organism or community that the file does not name: subsystems with one or two reactions
The model file names no subsystems; reactions are grouped by the subsystem or pathway that their identifiers have in BiGG, VMH, KEGG or MetaCyc, so a group may be only a fragment of its pathway.

1 2 Propanediol Catabolism
1. R Propane 1 2 diol dehydratase
   (R)-Propane-1,2-diol -> H2O + Propanal  (cytosol)

Pantothenate and CoA biosynthesis
1. 2-dehydropantoate formaldehyde-lyase (3-methyl-2-oxobutanoate-forming), EC 2.1.2.11, 4.1.2.12
   2-Dehydropantoate <-> 3-Methyl-2-oxobutanoate + Formaldehyde  (cytosol)

Ubiquinone and other terpenoid-quinone biosynthesis
1. 2 succinyl 6 hydroxy 2 4 cyclohexadiene 1 carboxylate synthase, EC 2.2.1.9, 2.5.1.64, 4.1.1.71, 4.1.3.-, 4.2.99.20
   2-Oxoglutarate + H+ + Isochorismate <-> 2-Succinyl-6-hydroxy-2,4-cyclohexadiene-1-carboxylate + CO2 + Pyruvate  (cytosol)
2. R05611
   All-trans-Heptaprenyl diphosphate + Isopentenyl diphosphate -> All-trans-Octaprenyl diphosphate + Diphosphate  (cytosol)

Aromatic Compounds Degradation, B Ketoadipate pathway
1. 3-oxoadipate CoA-transferase, EC 2.8.3.6
   3-Oxoadipate + Succinyl-CoA -> 3-Oxoadipyl-CoA + Succinate  (cytosol)

Benzoate degradation
1. 3-oxoadipyl-CoA thiolase, EC 2.3.1.16, 2.3.1.174
   CoA + 3-Oxoadipyl-CoA -> Acetyl-CoA + Succinyl-CoA  (cytosol)

Urea cycle and metabolism of amino groups
1. 4-Aminobutyraldehyde:NAD+ oxidoreductase, EC 1.2.1.3
   4-Aminobutanal + H2O + NADP+ <-> 4-Aminobutanoate + 2 H+ + NADPH  (cytosol)
   Genes: k141_74_41

Aromatic Acid Breakdown
1. Aldehyde dehydrogenase  4 hydroxyphenylacetaldehyde  NAD, EC 1.2.1.53
   4-Hydroxyphenylacetaldehyde + H2O + NAD+ <-> 4-Hydroxyphenylacetate + 2 H+ + NADH  (cytosol)
   Genes: k141_74_41

Aminosugars metabolism
1. Phosphoacetylglucosamine mutase, EC 5.4.2.3
   N-Acetyl-D-glucosamine 6-phosphate <-> N-Acetyl-D-glucosamine 1-phosphate  (cytosol)
   Genes: k141_37_30

Riboflavin metabolism
1. Acid phosphatase (FMN), EC 3.1.3.102, 3.1.3.2
   FMN C17H19N4O9P + H2O -> Phosphate + Riboflavin C17H20N4O6  (cytosol)
   Genes: k141_77_19
2. Diaminohydroxyphosphoribosylaminopyrimidine deaminase
   2 5 Diamino 6 hydroxy 4 5 phosphoribosylamino pyrimidine + H2O + H+ -> 5-Amino-6-(5'-phosphoribosylamino)uracil + Ammonium  (cytosol)
   Genes: k141_45_60

Selenoamino acid metabolism
1. O3-Acetyl-L-serine acetate-lyase (adding hydrogen sulfide), cytosol, EC 2.5.1.47
   O-Acetyl-L-serine + Selenide -> Acetate + Selenocysteine  (cytosol)
   Genes: k141_33_2
2. Selenocysteine lyase (nadph)
   NADPH + Selenocysteine -> L-Alanine + NADP+ + Selenide  (cytosol)
   Genes: k141_65_18

Alternate Carbon, Butanediol Metabolism
1. Acetoin dehydrogenase
   R Acetoin + CoA + NAD+ -> Acetaldehyde + Acetyl-CoA + H+ + NADH  (cytosol)
   Genes: k141_19_19

Pyruvate Met
1. Acylphosphatase (2), EC 3.6.1.7
   Acetyl phosphate + H2O -> Acetate + H+ + Phosphate  (cytosol)
   Genes: k141_2_38

Lysine biosynthesis
1. E N-acetyl-L,L-diaminopimelate aminotransferase, EC 2.6.1.-
   L-Glutamate + N-Acetyl-L-2-amino-6-oxopimelate <-> 2-Oxoglutarate + N6-Acetyl-LL-2,6-diaminoheptanedioate  (cytosol)
   Genes: k141_20_26
2. N-acetyl-L,L-diaminopimelate deacetylase, EC 3.5.1.47
   H2O + N6-Acetyl-LL-2,6-diaminoheptanedioate <-> LL-2,6-Diaminoheptanedioate + Acetate  (cytosol)
   Genes: k141_51_11

aminophosphonate metabolism
1. 2 aminoethylphosphonate pyruvate transaminase, EC 2.6.1.37
   2-Aminoethylphosphonate + Pyruvate -> Phosphonoacetaldehyde + L-Alanine + H+  (cytosol)

Coenzymes and prosthetic groups
1. 4 amino 5 hydroxymethyl 2 methylpyrimidine synthetase
   5-amino-1-(5-phospho-D-ribosyl)imidazole + H2O -> 4-Amino-5-hydroxymethyl-2-methylpyrimidine + Glycolaldehyde + 0.5 O2 + Phosphate  (cytosol)
   Genes: k141_17_72

Amino acid metabolism: Cysteine and Methionine metabolism
1. O-aceytlhomoserine thiol lyase
   O Acetyl L homoserine + Hydrogen sulfide -> Acetate + L-Homocysteine + H+  (cytosol)
   Genes: k141_51_33

IMP Biosynthesis
1. Phosphoribosylaminoimidazole carboxylase, EC 4.1.1.21
   5-amino-1-(5-phospho-D-ribosyl)imidazole + CO2 <-> 5-amino-1-(5-phospho-D-ribosyl)imidazole-4-carboxylate + H+  (cytosol)
   Genes: k141_74_46 or k141_74_47 or (k141_74_46 and k141_74_47)

Stickland Reaction
1. Branched-chain-amino-acid transaminase
   (S)-3-Methyl-2-oxopentanoate + L-Glutamate <-> 2-Oxoglutarate + L-Isoleucine  (cytosol)
   Genes: k141_65_1
2. D-alanine transaminase, EC 2.6.1.21
   2-Oxoglutarate + D-Alanine <-> D-Glutamate + Pyruvate  (cytosol)
   Genes: k141_55_7

Glycerolipid metabolism
1. Alcohol dehydrogenase  glycerol  NADP, EC 1.1.1.2, 1.1.1.21, 1.1.1.372, 1.1.1.72
   D-Glyceraldehyde + H+ + NADPH <-> Glycerol + NADP+  (cytosol)
   Genes: k141_18_103 or k141_2_40 or k141_74_29 or k141_77_25 or k141_82_24
2. D-Glyceraldehyde dehydrogenase, EC 1.2.1.3
   D-Glyceraldehyde + H2O + NAD+ -> (R)-Glycerate + 2 H+ + NADH  (cytosol)
   Genes: k141_74_41

Lysine degradation
1. ALDH_1
   H2O + (S)-Methylmalonate semialdehyde + NAD+ <-> 2 H+ + Methylmalonate + NADH  (cytosol)
2. GCDH
   Glutaryl-CoA mitochondria <-> Crotonoyl-CoA + CO2 + H+  (cytosol)

Other Amino Acid Metabolism
1. Amidase, EC 3.5.1.4
   Acetamide + H2O -> Acetate + Ammonium  (cytosol)
   Genes: k141_18_64 or k141_25_10
2. Choline dehydrogenase, EC 1.1.1.1
   Choline + NAD+ -> Betaine aldehyde + H+ + NADH  (cytosol)
   Genes: k141_77_25 or k141_82_24

Ubiquinone Biosynthesis
1. S-adenosylmethione:2-demthylmenaquinone methyltransferase (menaquinone 8)
   2-Demethylmenaquinone 8 + S-Adenosyl-L-methionine + H+ -> S-Adenosyl-L-homocysteine + Menaquinol 8  (cytosol)

Phenylalanine, tyrosine and tryptophan biosynthesis
1. Anthranilate synthase 2, EC 4.1.3.27
   Chorismate + Ammonium -> Anthranilate + H2O + H+ + Pyruvate  (cytosol)
   Genes: k141_15_35 or k141_22_9 or (k141_15_35 and k141_22_9)

beta-Alanine metabolism
1. B alanine pyruvate aminotransferase, EC 2.6.1.18
   Beta-Alanine + Pyruvate <-> L-Alanine + Malonate semialdehyde  (cytosol)
   Genes: k141_15_4

Cofactor and Prosthetic Group Biosynthesis, Pantothenate and CoA Biosynthesis
1. ATP:pantetheine-4'-phosphate adenylyltransferase, EC 2.7.7.3
   ATP + H+ + Pantetheine 4'-phosphate -> Dephospho-CoA + Diphosphate  (cytosol)
   Genes: k141_18_61

Alternate Carbon and Nitrogen source, Dipeptide Metabolism
1. Beta Alaninamide amidohydrolase
   Beta Alaninamide + H2O -> Beta-Alanine + Ammonium  (cytosol)
   Genes: k141_18_64

Cell Envelope Biosynthesis, Cellulose Metabolism
1. Beta glucosidase  periplasmic
   Cellobiose + H2O -> 2 D-Glucose  (periplasm)
   Genes: k141_23_31

Other function
1. Choline dehydrogenase  FAD dependent, EC 1.1.99.1
   Choline + FAD -> Betaine aldehyde + FADH2  (cytosol)
   Genes: k141_23_15

Carbon metabolism
1. MNXR26399
   Carbon monoxide + 2 Oxidized ferredoxin + H2O <-> CO2 + 2 Reduced ferredoxin + 2 H+  (cytosol)

Membrane bioenergetics
1. Menaquinol oxidase  71 protons
   2 H+ [cytosol] + Menaquinol 7 [cytosol] + 0.5 O2 [cytosol] -> H2O [cytosol] + 2 H+ [extracellular space] + Menaquinone 7 [cytosol]
   Genes: k141_28_1
2. FMN reductase  NADPH dependent
   FMN C17H19N4O9P + H+ + NADPH -> Flavin mononucleotide reduced C17H21N4O9P + NADP+  (cytosol)

Alternate Carbon and Nitrogen source, Ectoine Metabolism
1. DABA aminotransferase
   L-2,4-Diaminobutanoate + 2-Oxoglutarate + H+ <-> L-Aspartate 4-semialdehyde + L-Glutamate  (cytosol)
   Genes: k141_15_4

One carbon pool by folate
1. Dihydrofolate reductase (NAD+), EC 1.5.1.3
   7,8-Dihydrofolate + H+ + NADH -> NAD+ + 5,6,7,8-Tetrahydrofolate  (cytosol)
   Genes: k141_77_17
2. Glycine cleavage complex, EC 2.1.2.10
   S Aminomethyldihydrolipoylprotein CH6NS2X + 5,6,7,8-Tetrahydrofolate -> Dihydrolipolprotein H2S2X + 5,10-Methylenetetrahydrofolate + Ammonium  (cytosol)

Alternate Carbon, Ascorbate and Aldarate Metabolism
1. 2 5 diketo D gluconate reductase
   2,5-diketo-D-gluconate + H+ + NADPH -> 2-Dehydro-D-gluconate + NADP+  (cytosol)
   Genes: k141_2_40
2. Glucoronate dehydrogenase
   D-Glucuronate + H2O + NAD+ <-> D-Glucarate + 2 H+ + NADH  (cytosol)

Alternate Carbon and Nitrogen source, D Amino acids Metabolism
1. Methionine racemase
   L-Methionine <-> D-Methionine  (cytosol)

Methionine Salvage
1. Enolase-phosphatase E1, EC 3.1.3.77
   2,3-diketo-5-methylthio-1-phosphopentane + H2O -> 1,2-Dihydroxy-5-(methylthio)pent-1-en-3-one + Phosphate  (cytosol)

Cholesterol metabolism
1. Farnesyltranstransferase, EC 2.5.1.29
   Farnesyl diphosphate + Isopentenyl diphosphate -> Geranylgeranyl diphosphate + Diphosphate  (cytosol)
   Genes: k141_17_58 or k141_55_2
2. Hydroxymethylglutaryl CoA synthase, EC 2.3.3.10
   Acetoacetyl-CoA + Acetyl-CoA + H2O -> CoA + H+ + Hydroxymethylglutaryl CoA  (cytosol)

Glucan Metabolism
1. Glucan hydrolysis by beta-1,4- and beta-1,3 glucosidase
   Beta-1,3/1,4-glucan (Barley, n=4, Glc beta1->3,4 Glc) + 3 H2O -> 4 D-Glucose  (cytosol)
   Genes: k141_23_31
2. Glucan hydrolysis by beta-1,4- and beta-1,3 glucosidase
   Beta-1,3/1,4-glucan (Barley, n=6, Glc beta1->3,4 Glc) + 5 H2O -> 6 D-Glucose  (cytosol)
   Genes: k141_23_31

Calvin cycle/Pentose phosphate pathway
1. Glyoxalase I; Ni-dependent, EC 4.4.1.5
   (R)-S-Lactoylglutathione <-> Reduced glutathione + Methylglyoxal  (cytosol)
2. Phosphoketolase (fructose-6-phosphate utilizing)
   D-Fructose 6-phosphate + Phosphate -> Acetyl phosphate + D-Erythrose 4-phosphate + H2O  (cytosol)
   Genes: k141_51_5

Glutathione metabolism
1. Glutathione peridoxase, EC 1.11.1.9
   2 Reduced glutathione + Hydrogen peroxide -> Oxidized glutathione + 2 H2O  (cytosol)
   Genes: k141_15_12

Lipids
1. 3 hydroxyacyl CoA dehydrogenase
   3-Hydroxy-2-methylpropanoate + NAD+ -> H+ + S Methylmalonate semialdehyde + NADH  (cytosol)
2. B-ketoacyl synthetase (n-C14:0), EC 2.3.1.41
   Acetyl-CoA + 17 H+ + 6 Malonyl CoA + 12 NADPH -> 6 CO2 + 7 CoA + 5 H2O + 12 NADP+ + Tetradecanoate (n-C14:0)  (cytosol)
   Genes: k141_57_39

Phenylacetyl-CoA pathway
1. 3-hydroxyadipyl-CoA dehydrogenase
   (3S)-3-Hydroxyadipyl-CoA -> Hydrogen + 3-Oxoadipyl-CoA  (cytosol)
   Genes: k141_17_15

Sulfite metabolism
1. 3-Mercaptopyruvate:Cyanide Sulfurtransferase
   Mercaptopyruvate + Sulfite -> Pyruvate + Thiosulfate  (cytosol)

Aromatic Compounds Degradation, Toluene Pathway
1. 4-hydroxy-2-oxopentanoate aldolase(p-xylene), EC 4.1.2.n4, 4.1.3.39, 4.1.3.43
   4-Hydroxy-2-oxohexanoic acid -> Propanal + Pyruvate  (cytosol)

Citrate cycle (TCA cycle)
1. Isocitrate dehydrogenase (NAD), EC 1.1.1.286, 1.1.1.41
   Isocitrate + NAD+ <-> 2-Oxoglutarate + CO2 + NADH  (cytosol)
   Genes: k141_80_33

Fatty acid elongation
1. B-ketoacyl synthetase (palmitate, n-C16:0), EC 2.3.1.41, 2.3.1.85
   Acetyl-CoA + 20 H+ + 7 Malonyl CoA + 14 NADPH -> 7 CO2 + 8 CoA + 6 H2O + Hexadecanoate (n-C16:0) + 14 NADP+  (cytosol)
   Genes: k141_57_39

L-alpha-aminoadipic acid (L-AAA) biosynthesis
1. R00457
   2-Oxoglutarate + L-Lysine <-> L 2 Aminoadipate 6 semialdehyde + L-Glutamate  (cytosol)

Laminarine Metabolism
1. Laminaribiase
   H2O + Laminaribiose -> 2 D-Glucose  (cytosol)
   Genes: k141_23_31

Alternate Carbon
1. Manose epimerase
   D-Mannose <-> D-Glucose  (cytosol)
   Genes: k141_52_77

Terpenoid backbone biosynthesis
1. MECDPDH4E
   2-C-methyl-D-erythritol 2,4-cyclodiphosphate + Reduced ferredoxin + H+ <-> Oxidized ferredoxin + 1-hydroxy-2-methyl-2-(E)-butenyl 4-diphosphate + H2O  (cytosol)
   Genes: k141_17_55
2. 2C-methyl-D-erythritol 2,4 cyclodiphosphate dehydratase
   2-C-methyl-D-erythritol 2,4-cyclodiphosphate + NADPH -> 1-hydroxy-2-methyl-2-(E)-butenyl 4-diphosphate + H2O + NADP+  (cytosol)
   Genes: k141_17_55

Inositol phosphate metabolism
1. 1D-myo-inositol-3-phosphate lyase (isomerizing), EC 5.5.1.4
   D-Glucose 6-phosphate <-> 1D-myo-Inositol 3-phosphate  (cytosol)
2. 1D-myo-Inositol 3-phosphate phosphohydrolase, EC 3.1.3.25
   H2O + 1D-myo-Inositol 3-phosphate -> Myo-Inositol + Phosphate  (cytosol)
   Genes: k141_59_12

Propanoate metabolism
1. (S)-Methylmalonate semialdehyde:NAD+ oxidoreductase (CoA-propanoylating), EC 1.2.1.27
   CoA + (S)-Methylmalonate semialdehyde + NAD+ -> CO2 + NADH + Propanoyl-CoA  (cytosol)
2. Propionyl-CoA carboxylase, EC 6.4.1.3
   ATP + Bicarbonate + Propanoyl-CoA -> ADP + H+ + (S)-Methylmalonyl-CoA + Phosphate  (cytosol)
   Genes: k141_69_8 or (k141_69_7 and k141_69_8)

Mannitol Metabolism
1. Mannitol dehydrogenase (fructose), EC 1.1.1.11, 1.1.1.67
   D-Mannitol + NAD+ -> D-Fructose + H+ + NADH  (cytosol)
   Genes: k141_82_32
2. Mannitol dehydrogenase, EC 1.1.1.255
   D-Mannitol + NAD+ <-> H+ + D-Mannose + NADH  (cytosol)
   Genes: k141_82_32

Sulfur metabolism
1. Metanesulfonate reductase  NADPH2, EC 1.8.2.2
   Methanethiol + 3 H2O + 3 NADP+ <-> 4 H+ + Methanesulfonate + 3 NADPH  (cytosol)
2. PAPSSH, EC 3.6.2.2
   2 H+ + Adenosine 3',5'-bisphosphate + Sulfate <-> H2O + 3'-Phosphoadenylyl sulfate  (cytosol)

Channel-type facilitator
1. Nitrite transport, extracellular
   Nitrite [cytosol] <-> Nitrite [extracellular space]
2. Cation Diffusion Facilitator (Cdf) Tcdb:2.A.4.2.3
   Zinc [extracellular space] -> Zinc [cytosol]
   Genes: k141_55_24

Other
1. Ammomnium proton dissociation
   H+ + Ammonia <-> Ammonium  (cytosol)
   Genes: none (spontaneous)

Biomass and maintenance functions
1. Nucleoside-triphosphatase (ATP), EC 3.6.1.15, 3.6.1.3, 3.6.1.5, 3.6.1.8, 3.6.3.1, 3.6.3.10, 3.6.3.11, 3.6.3.12, 3.6.3.14, 3.6.3.15, 3.6.3.16, 3.6.3.17, 3.6.3.18, 3.6.3.19, 3.6.3.2, 3.6.3.20, 3.6.3.21, 3.6.3.22, 3.6.3.23, 3.6.3.24, 3.6.3.25, 3.6.3.26, 3.6.3.27, 3.6.3.28, 3.6.3.29, 3.6.3.3, 3.6.3.30, 3.6.3.31, 3.6.3.32, 3.6.3.33, 3.6.3.34, 3.6.3.35, 3.6.3.36, 3.6.3.37, 3.6.3.38, 3.6.3.39, 3.6.3.4, 3.6.3.40, 3.6.3.41, 3.6.3.42, 3.6.3.43, 3.6.3.44, 3.6.3.46, 3.6.3.47, 3.6.3.48, 3.6.3.49, 3.6.3.5, 3.6.3.50, 3.6.3.51, 3.6.3.52, 3.6.3.53, 3.6.3.54, 3.6.3.6, 3.6.3.7, 3.6.3.8, 3.6.3.9, 3.6.4.1, 3.6.4.10, 3.6.4.11, 3.6.4.12, 3.6.4.13, 3.6.4.2, 3.6.4.3, 3.6.4.4, 3.6.4.5, 3.6.4.6, 3.6.4.7, 3.6.4.8, 3.6.4.9
   ATP + H2O -> ADP + H+ + Phosphate  (cytosol)
   Genes: k141_57_32
2. ATP maintenance requirement, EC 3.6.1.15, 3.6.1.3, 3.6.1.5
   ATP + H2O -> ADP + H+ + Phosphate  (cytosol)

Nitrite metabolism
1. NTRARz
   Nitrate + Reduced thioredoxin -> H2O + Nitrite + Oxidized thioredoxin  (cytosol)
   Genes: k141_15_12

ORN transport
1. Ornithine transport via ABC system, EC 3.6.3.21
   ATP [cytosol] + H2O [cytosol] + Ornithine [extracellular space] -> ADP [cytosol] + H+ [cytosol] + Ornithine [cytosol] + Phosphate [cytosol]
   Genes: k141_17_36

Vitamin B6 metabolism
1. P52O
   2-Oxoglutarate + Pyridoxamine 5'-phosphate -> D-Glutamate + Pyridoxal 5'-phosphate  (cytosol)
2. Pyridoxine:NADP+ 4-oxidoreductase, EC 1.1.1.65
   H+ + NADPH + Pyridoxal -> NADP+ + Pyridoxine  (cytosol)
   Genes: k141_18_70

TCA cycle
1. Pyruvate carboxylase, EC 6.4.1.1
   ATP + Bicarbonate + Pyruvate -> ADP + H+ + Oxaloacetate + Phosphate  (cytosol)
   Genes: k141_69_7
2. Pyruvate dehydrogenase (dihydrolipoamide dehydrogenase) reversible, EC 1.8.1.4
   Dihydrolipoamide + NAD+ -> H+ + Lipoamide + NADH  (cytosol)
   Genes: k141_20_13 or k141_71_4

Gluconeogenesis
1. Pyruvate dehydrogenase (lipoamide), EC 1.2.4.1
   H+ + Lipoamide + Pyruvate -> S-Acetyldihydrolipoamide + CO2  (cytosol)
   Genes: k141_71_4
2. Pyruvate dehydrogenase (dihydrolipoamide) reversible, EC 2.3.1.12, 2.3.1.168
   S-Acetyldihydrolipoamide + CoA <-> Acetyl-CoA + Dihydrolipoamide  (cytosol)

Phenylalanine metabolism
1. Phenethylamine oxidase, EC 1.4.3.21, 1.4.3.22, 1.4.3.4, 1.4.3.6
   H2O + O2 + Phenethylamine -> Hydrogen peroxide + Ammonium + Phenylacetaldehyde  (cytosol)

Aromatic Compounds Degradation, Phenylacetyl CoA Catabolom
1. PhenylethylalcoholPQQ oxidoreductase
   Phenylethyl alcohol + Pyrroloquinoline-quinone + H+ -> Phenylacetaldehyde + Reduced pyrroloquinoline-quinone  (periplasm)

Pyruvate metabolism/TCA Reactions
1. Phosphoenolpyruvate carboxylase
   Bicarbonate + Phosphoenolpyruvate -> Oxaloacetate + Phosphate  (cytosol)
   Genes: k141_15_21

Phosphonate and phosphate metabolism
1. PHHL2
   Phosphonoacetaldehyde + H2O + H+ + NAD+ -> NADH + Phosphonoacetate  (cytosol)
   Genes: k141_74_41
2. PHHL
   H2O + Phosphonoacetate <-> Acetate + 3 H+ + Phosphate  (cytosol)

Inorganic polyphosphates metabolism
1. Polyphosphate utilization  GDP dependent
   47 GDP + Polyphosphate 50 -> 47 GTP + Inorganic triphosphate  (cytosol)
   Genes: k141_11_22
2. Polyphosphate kinase  PolyP synthesis
   47 ATP + Inorganic triphosphate <-> 47 ADP + Polyphosphate 50  (cytosol)
   Genes: k141_11_22

Translation
1. Pseudouridylate synthase
   Alpha-D-Ribose 5-phosphate + Uracil -> H2O + Pseudouridine 5 phosphate  (cytosol)
   Genes: k141_17_81 or k141_37_17

Raffinose Metabolism
1. Raffinose hydrolyzing enzyme, EC 3.2.1.26
   H2O + Raffinose -> D-Fructose + Melibiose  (cytosol)
   Genes: k141_17_62

Alternate Carbon source
1. Raffinose hydrolase, EC 3.2.1.26
   H2O + Raffinose -> D-Fructose + Melibiose  (periplasm)
   Genes: k141_17_62

Oxidoreduction of electron transfer metabolites
1. Succinyl-coA reductase (NADPH), EC 1.2.1.76
   H+ + NADPH + Succinyl-CoA <-> CoA + NADP+ + Succinic semialdehyde  (cytosol)
   Genes: k141_82_24

Thiamin Biosynthesis
1. THZSN
   L-Cysteine + 1-deoxy-D-xylulose + L-Tyrosine -> 4-Hydroxy-benzyl alcohol + 4-Methyl-5-(2-hydroxyethyl)-thiazole + CO2 + H2O + 2 H+ + Ammonium + Pyruvate  (cytosol)
   Genes: k141_20_33

Aminosugar metabolism
1. UDP-N-acetyl-D-glucosamine 2-epimerase (Hydrolysis), EC 3.2.1.183, 5.1.3.14, 5.1.3.7
   H2O + UDP-N-acetyl-D-glucosamine <-> N-Acetyl-D-mannosamine + H+ + UDP  (cytosol)
   Genes: k141_78_27
2. UDP-N-acetylglucosamine 4-epimerase, EC 5.1.3.2, 5.1.3.7
   UDP-N-acetyl-D-glucosamine <-> UDP-N-acetyl-D-galactosamine  (cytosol)
   Genes: k141_73_8

Peptidoglycan Metabolism
1. UDP-N-acetylglucosamine-N-acetylmuramyl-(pentapeptide)pyrophosphoryl-undecaprenol N-acetylglucosamine transferase, EC 2.4.1.227
   Undecaprenyl-diphospho-N-acetylmuramoyl-L-alanyl-gamma-D-glutamyl-L-lysyl-D-alanyl-D-alanine + UDP-N-acetyl-D-glucosamine -> H+ + Undecaprenyl-diphospho-N-acetylmuramoyl-(N-acetylglucosamine)-L-alanyl-gamma-D-glutamyl-L-lysyl-D-alanyl-D-alanine + UDP  (cytosol)
   Genes: k141_2_8